One subsystem of AGORA 1.03 Eggerthella lenta DSM 2243, a genome-scale metabolic model of Eggerthella lenta DSM 2243: 3 reactions and 4 genes.

- ATP + Coenzyme A + propionate => ADP + hydrogenphosphate + Propanoyl-CoA in the cytosol. Acetate Coenzyme A Ligase (ADP-Forming) (EC 6.2.1.13), encoded by unknown gene and (g.1738.peg.2176 or g.1738.peg.1550).
- hydrogenphosphate + Propanoyl-CoA => Coenzyme A + Propanoyl phosphate in the cytosol. Phosphate acetyltransferase (EC 2.3.1.222, 2.3.1.8), encoded by g.1738.peg.2410.
- ADP + Propanoyl phosphate <=> ATP + propionate in the cytosol. Propionate kinase (EC 2.7.2.15), encoded by g.1738.peg.2085.

Subsystem: Propanoate metabolism